purine nucleobases degradation II (anaerobic) in an organism or community that the file does not name
Subsystem of GCA_000165735.1 (dienerlab/2026_strain_course), a genome-scale metabolic model of an organism or community that the file does not name. It holds 10 reactions and 4 genes.

1. acetyl-CoA:phosphate acetyltransferase (rxn00173_c0), EC 2.3.1.8
   Phosphate + Acetyl-CoA <=> CoA + Acetylphosphate  (cytosol)
   Genes: GL538209_1_39

2. ATP:acetate phosphotransferase (rxn00225_c0), EC 2.7.2.1
   ATP + Acetate <=> ADP + Acetylphosphate  (cytosol)
   Genes: GL538208_1_763

3. 5,10-methylenetetrahydrofolate:NADP+ oxidoreductase (rxn00907_c0), EC 1.5.1.5
   NADP + 5-10-Methylenetetrahydrofolate <=> NADPH + 5-10-Methenyltetrahydrofolate  (cytosol)
   Genes: GL538208_1_145

4. 5,10-Methenyltetrahydrofolate 5-hydrolase(decyclizing) (rxn01211_c0), EC 3.5.4.9
   H2O + 5-10-Methenyltetrahydrofolate <=> H+ + 10-Formyltetrahydrofolate  (cytosol)
   Genes: GL538208_1_145

5. ATP:propanoate phosphotransferase (rxn00985_c0), EC 2.7.2.15, 2.7.2.1
   ATP + Propionate <=> ADP + Propionyl phosphate  (cytosol)
   Genes: GL538208_1_763

6. pyruvate ferredoxin oxidoreductase (rxn05938_c0), EC 1.2.7.1
   H+ + CO2 + Acetyl-CoA + 2 Reducedferredoxin <=> Pyruvate + CoA + 2 Oxidizedferredoxin  (cytosol)

7. 2-iminopropanoate deaminase (rxn44493_c0), EC 3.5.99.10
   H2O + 2-iminiopropanoate => Pyruvate + NH3  (cytosol)

8. L-serine ammonia-lyase (rxn00165_c0), EC 4.3.1.19
   L-Serine => Pyruvate + NH3  (cytosol)
   Genes: GL538208_1_465

9. 5,10-Methylenetetrahydrofolate:glycine hydroxymethyltransferase (rxn00692_c0), EC 2.1.2.1
   H2O + Glycine + 5-10-Methylenetetrahydrofolate <=> L-Serine + Tetrahydrofolate  (cytosol)

10. 5,10-methylenetetrahydromethanopterin:glycine hydroxymethyltransferase (rxn15964_c0), EC 2.1.2.1
   L-Serine + H4MPT => H2O + Glycine + 5,10-Methylenetetrahydromethanopterin  (cytosol) Closed in the default model.

Genes: GL538208_1_465, GL538209_1_39, GL538208_1_763, GL538208_1_145